One subsystem of AGORA2 Lactobacillus acidophilus ATCC 4796, a genome-scale metabolic model of Lactobacillus acidophilus ATCC 4796, version 2.01: 5 reactions and 5 genes.
Reactions are grouped by the subsystem they have in other AGORA2 strains.

reaction | equation | compartment | EC | gene rule | PMID
Hydroxymethylglutaryl CoA synthase | Coenzyme A + proton + Hydroxymethylglutaryl-CoA ⇌ Acetoacetyl-CoA + Acetyl-CoA + Water | cytoplasm | 2.3.3.10 | 525306.3.peg.308 | -
Mevalonate Kinase (ATP) Cytosol | ATP + (R)-mevalonate → (R)-5-phosphonatomevalonate(3-) + ADP + proton | cytoplasm | - | 525306.3.peg.869 | -
Phosphomevalonate Kinase, Cytosol | (R)-5-phosphonatomevalonate(3-) + ATP → (R)-5-Diphosphomevalonate + ADP | cytoplasm | - | 525306.3.peg.871 | -
Diphosphomevalonate Decarboxylase, Cytosol | (R)-5-Diphosphomevalonate + ATP → ADP + Carbon dioxide + Isopentenyl diphosphate + hydrogenphosphate | cytoplasm | - | 525306.3.peg.870 | -
Isopentenyl-Diphosphate D-Isomerase | Isopentenyl diphosphate ⇌ Dimethylallyl diphosphate | cytoplasm | 5.3.3.2 | 525306.3.peg.872 | -

Genes: 525306.3.peg.870, 525306.3.peg.308, 525306.3.peg.872, 525306.3.peg.869, 525306.3.peg.871

Subsystem: Squalene and cholesterol synthesis